# Integrated stress response (ISR) signaling pathway - Massilia sp. YMA4
KEGG pathway masy04156
Organism: Massilia sp. YMA4 (Prokaryotes > Bacteria > Betaproteobacteria > Massilia)
The steps and any description are KEGG's general ones. This genome's genes are matched to them by orthology.
Class: Cellular Processes > Cell growth and death

[Genes]
- DPH57_02195: molecular chaperone HtpG [K04079]
- DPH57_02490: tRNA-Met [K14230]
- DPH57_24325: tRNA-Met [K14230]
- DPH57_24330: tRNA-Met [K14230]
- DPH57_24545: tRNA-Met [K14230]
- DPH57_26150: tRNA-Met [K14230]
- DPH57_17835: molecular chaperone DnaK [K04043]
- groL (DPH57_25670): chaperonin GroEL [K04077; EC 5.6.1.7]
- DPH57_01235: gamma-glutamylcyclotransferase [K07232; EC 4.3.2.7]
